Cardiolipin Biosynthesis CL(18:2(9Z,12Z)/16:0/18:1(9Z)/22:5(4Z,7Z,10Z,13Z,16Z)) (PW300170)

Organism: Mus musculus
Category: Metabolic
Propagated by homology from PW218585

Description
Cardiolipin (CL) is an important component of the inner mitochondrial membrane where it constitutes about 20% of the total lipid composition. It is essential for the optimal function of numerous enzymes that are involved in mitochondrial energy metabolism (Wikipedia). Cardiolipin biosynthesis occurs mainly in the mitochondria, but there also exists an alternative synthesis route for CDP-diacylglycerol that takes place in the endoplasmic reticulum. This second route may supplement this pathway. All membrane-localized enzymes are coloured dark green in the image. First, dihydroxyacetone phosphate (or glycerone phosphate) from glycolysis is used by the cytosolic enzyme glycerol-3-phosphate dehydrogenase [NAD(+)] to synthesize sn-glycerol 3-phosphate. Second, the mitochondrial outer membrane enzyme glycerol-3-phosphate acyltransferase esterifies an acyl-group to the sn-1 position of sn-glycerol 3-phosphate to form 1-acyl-sn-glycerol 3-phosphate (lysophosphatidic acid or LPA). Third, the enzyme 1-acyl-sn-glycerol-3-phosphate acyltransferase converts LPA into phosphatidic acid (PA or 1,2-diacyl-sn-glycerol 3-phosphate) by esterifying an acyl-group to the sn-2 position of the glycerol backbone. PA is then transferred to the inner mitochondrial membrane to continue cardiolipin synthesis. Fourth, magnesium-dependent phosphatidate cytidylyltransferase catalyzes the conversion of PA into CDP-diacylglycerol. Fifth, CDP-diacylglycerol--glycerol-3-phosphate 3-phosphatidyltransferase synthesizes phosphatidylglycerophosphate (PGP). Sixth, phosphatidylglycerophosphatase and protein-tyrosine phosphatase dephosphorylates PGP to form phosphatidylglycerol (PG). Last, cardiolipin synthase catalyzes the synthesis of cardiolipin by transferring a phosphatidyl group from a second CDP-diacylglycerol to PG. It requires a divalent metal cation cofactor.

Proteins
Glycerol-3-phosphate dehydrogenase [NAD(+)], cytoplasmic (Gpd1, P13707); Glycerol-3-phosphate dehydrogenase [NAD(+)], cytoplasmic (Gpd1, Q5DTS5); 1-Acyl-sn-glycerol-3-phosphate acyltransferase epsilon (Agpat5, Q9D1E8); 1-acyl-sn-glycerol-3-phosphate acyltransferase epsilon (Agpat5, Q8CGN6); Phosphatidate cytidylyltransferase 2 (Cds2, Q99L43); Phosphatidate cytidylyltransferase 2 (Cds2, Q6NSU1); CDP-diacylglycerol--glycerol-3-phosphate 3-phosphatidyltransferase, mitochondrial (Pgs1, Q8BHF7); CDP-diacylglycerol--glycerol-3-phosphate 3-phosphatidyltransferase, mitochondrial (Pgs1, Q8R4R7); Phosphatidylglycerophosphatase and protein-tyrosine phosphatase 1 (Ptpmt1, Q66GT5); Phosphatidylglycerophosphatase and protein-tyrosine phosphatase 1 (Ptpmt1, Q9D622); Glycerol-3-phosphate acyltransferase; Cardiolipin synthase

Genes in the diagram
Gpam, Crls1

Metabolites
CDP-DG(18:1(9Z)/22:5(4Z,7Z,10Z,13Z,16Z)); CDP-DG(18:2(9Z,12Z)/16:0); Coenzyme A; Cytidine monophosphate; Cytidine triphosphate; Dihydroxyacetone phosphate; Glycerol 3-phosphate; Hydrogen Ion; Linoleoyl-CoA; LysoPA(18:2(9Z,12Z)/0:0); NAD; NADH; PA(18:2(9Z,12Z)/16:0); PG(16:0/16:0); PGP(18:2(9Z,12Z)/16:0); Phosphate; Pyrophosphate; Water

Reactions among these elements
1. Cytidine triphosphate + PA(18:2(9Z,12Z)/16:0) => Pyrophosphate + CDP-DG(18:2(9Z,12Z)/16:0); catalyst: Phosphatidate cytidylyltransferase 2 (Cds2)
2. Dihydroxyacetone phosphate + NADH => Glycerol 3-phosphate + NAD; catalyst: Glycerol-3-phosphate dehydrogenase [NAD(+)], cytoplasmic (Gpd1)
3. CDP-DG(18:2(9Z,12Z)/16:0) + Glycerol 3-phosphate => PGP(18:2(9Z,12Z)/16:0) + Cytidine monophosphate; catalyst: CDP-diacylglycerol--glycerol-3-phosphate 3-phosphatidyltransferase, mitochondrial (Pgs1)
4. Linoleoyl-CoA + Glycerol 3-phosphate => Coenzyme A + LysoPA(18:2(9Z,12Z)/0:0); catalyst: Glycerol-3-phosphate acyltransferase (Gpam), glycerol-3-phosphate acyltransferase